585528.11 (emmamglass/bacterialvaginosis_interactions): Peptidoglycan biosynthesis
Organism: Gardnerella vaginalis ATCC 14018 = JCM 11026
8 reactions and 6 genes.
The model file names no subsystems; reactions are grouped by the subsystem or pathway that their identifiers have in BiGG, VMH, KEGG or MetaCyc, so a group may be only a fragment of its pathway.
The model names genes by KEGG entries, such as lje:BUE77_02575. These are probably homologs, not this organism's own genes.

1. Undecaprenyl-diphosphate phosphohydrolase (rxn03901_c), EC 3.6.1.27
   Bactoprenyl diphosphate + H2O -> Phosphate + 2 H+ + Undecaprenylphosphate  (cytosol)
   Genes: lje:BUE77_02575

2. Udpmurac(Oyl-L-Ala-D-Gamma-Glu-L-Lys-D-Ala-D-Ala):Undecaprenyl-Phosphate Phospho-N-Acetylmuramoyl-Pentapeptide-Transferase (rxn03903_c), EC 2.7.8.13
   Undecaprenylphosphate + UDPMurAc(oyl-L-Ala-D-gamma-Glu-L-Lys-D-Ala-D-Ala) <-> MurAc(oyl-L-Ala-D-gamma-Glu-L-Lys-D-Ala-D-Ala)-diphospho- undecaprenol + UMP  (cytosol)
   Genes: gvg:HMPREF0421_20471

3. Udp-N-Acetylmuramoyl-L-Alanyl-Gamma-D-Glutamyl-Meso-2,6-Diaminopimeloyl-D-Alanyl-D-Alanine:Undecaprenyl-Phosphate Phospho-N-Acetylmuramoyl-Pentapeptide-Transferase (rxn03904_c), EC 2.7.8.13
   UDP-N-acetylmuramoyl-L-alanyl-D-glutamyl-6-carboxy-L-lysyl-D-alanyl- D-alanine + Undecaprenylphosphate <-> Undecaprenyl-diphospho-N-acetylmuramoyl-L-alanyl-D-glutamyl-meso-2-6-diaminopimeloyl-D-alanyl-D-alanine + UMP  (cytosol)
   Genes: gvg:HMPREF0421_20471

4. Udp-N-Acetyl-D-Glucosamine:Undecaprenyl-Diphospho-N-Acetylmuramoyl-L-Alanyl-Gamma-D-Glutamyl-Meso-2,6-Diaminopimeloyl-D-Alanyl-D-Alanine 4-Beta-N-Acetylglucosaminlytransferase (rxn03408_c), EC 2.4.1.227
   Undecaprenyl-diphospho-N-acetylmuramoyl-L-alanyl-D-glutamyl-meso-2-6-diaminopimeloyl-D-alanyl-D-alanine + UDP-N-acetylglucosamine <-> Undecaprenyl-diphospho-N-acetylmuramoyl--N-acetylglucosamine-L-ala-D-glu-meso-2-6-diaminopimeloyl-D-ala-D-ala + UDP  (cytosol)
   Genes: lxy:O159_16300 or gvg:HMPREF0421_20474

5. Udp-N-Acetyl-D-Glucosamine:N-Acetyl-Alpha-D-Muramyl(Oyl-L-Ala-Gamma-D-Glu-L-Lys-D-Ala-D-Ala)-Diphosphoundecaprenol 4-Beta-N-Acetylglucosaminlytransferase (rxn03933_c), EC 2.4.1.227
   UDP-N-acetylglucosamine + MurAc(oyl-L-Ala-D-gamma-Glu-L-Lys-D-Ala-D-Ala)-diphospho- undecaprenol <-> Undecaprenyl-diphospho-N-acetylmuramoyl-(N-acetylglucosamine)-L-alanyl-gamma-D-glutamyl-L-lysyl-D-alanyl-D-alanine + UDP  (cytosol)
   Genes: lxy:O159_16300 or gvg:HMPREF0421_20474

6. Udp-N-Acetylmuramoyl-L-Alanyl-D-Glutamyl-L-Lysine:Alanyl-D-Alanine Ligase (Adp-Forming) (rxn03140_c), EC 6.3.2.10
   UDP-N-acetylmuramoyl-L-alanyl-D-glutamyl-L-lysine + ATP + Ala-Ala <-> UDP-N-acetylmuramoyl-L-alanyl-D-glutamyl-L-lysyl-D-alanyl-D-alanine + ADP + Phosphate + H+  (cytosol)
   Genes: gvg:HMPREF0421_20470 or slac:SKTS_14590

7. UDP-N-acetylmuramoyl-L-alanyl-D-glutamate:L-lysine ligase (rxn02010_c), EC 6.3.2.7
   ATP + L-Lysine + UDP-N-acetylmuramoyl-L-alanyl-D-glutamate -> UDP-N-acetylmuramoyl-L-alanyl-gamma-D-glutamyl-L-lysine + ADP + Phosphate + H+  (cytosol)

8. UDP-N-acetylmuramoyl-L-alanyl-D-glutamyl-L-lysine:alanyl-D-alanine (rxn03141_c), EC 6.3.2.10
   UDP-N-acetylmuramoyl-L-alanyl-gamma-D-glutamyl-L-lysine + ATP + Ala-Ala -> UDPMurAc(oyl-L-Ala-D-gamma-Glu-L-Lys-D-Ala-D-Ala) + ADP + Phosphate + H+  (cytosol)

Genes: gvg:HMPREF0421_20471, lje:BUE77_02575, gvg:HMPREF0421_20470, slac:SKTS_14590, lxy:O159_16300, gvg:HMPREF0421_20474